One subsystem of Model Exported from COBRA Toolbox (emilpaulitz/PCM), a genome-scale metabolic model of an organism or community that the file does not name: 10 reactions and 2 genes.

1. Phosphoglucomutase, EC 5.4.2.2
   beta-D-glucose 6-phosphate + 0.0395638 prot_G01366 → Glucose 1-phosphate  (chloroplast)
   Genes: ATN13_5G50950

2. Phosphoglucomutase (reversible), EC 5.4.2.2
   Glucose 1-phosphate + 0.11664 prot_G01366 → beta-D-glucose 6-phosphate  (chloroplast)
   Genes: ATN13_5G50950

3. UDP-glucose:alpha-D-galactose-1-phosphate uridylyltransferase (reversible), EC 2.7.7.12
   UDP-alpha-D-galactose + 2 H+, proton + Glucose 1-phosphate + 0.447201 prot_standard → UDP-Glucose + alpha-D-Galactose 1-phosphate  (chloroplast)
   Note: Evidence and GPR from Uniprot or BRENDA

4. UDP-glucose:alpha-D-galactose-1-phosphate uridylyltransferase, EC 2.7.7.12
   UDP-Glucose + alpha-D-Galactose 1-phosphate + 0.447201 prot_standard → UDP-alpha-D-galactose + 2 H+, proton + Glucose 1-phosphate  (chloroplast)
   Note: Evidence and GPR from Uniprot or BRENDA

5. UDPG epimerase (reversible), EC 5.1.3.2
   UDP-alpha-D-galactose + 0.189036 prot_G00610 → UDP-Glucose  (chloroplast)
   Genes: ATN13_2G38060

6. UDPG epimerase, EC 5.1.3.2
   UDP-Glucose + 0.189036 prot_G00610 → UDP-alpha-D-galactose  (chloroplast)
   Genes: ATN13_2G38060

7. ATP:alpha-D-galactose 1-phosphotransferase, EC 2.7.1.6
   Adenosine 5-triphosphate + H+, proton + alpha-D-Galactose + 0.447201 prot_standard → Adenosine 5-diphosphate + alpha-D-Galactose 1-phosphate  (chloroplast)
   Note: Evidence and GPR from Uniprot or BRENDA

8. ATP:alpha-D-galactose 1-phosphotransferase (reversible), EC 2.7.1.6
   Adenosine 5-diphosphate + alpha-D-Galactose 1-phosphate + 0.447201 prot_standard → Adenosine 5-triphosphate + H+, proton + alpha-D-Galactose  (chloroplast)
   Note: Evidence and GPR from Uniprot or BRENDA

9. alpha-D-glucose 1,6-phosphomutase, EC 5.4.2.2
   2 H+, proton + Glucose 1-phosphate + 0.11664 prot_G01366 → D-Glucose 6-phosphate  (chloroplast)
   Genes: ATN13_5G50950

10. alpha-D-glucose 1,6-phosphomutase (reversible), EC 5.4.2.2
   D-Glucose 6-phosphate + 0.0395638 prot_G01366 → 2 H+, proton + Glucose 1-phosphate  (chloroplast)
   Genes: ATN13_5G50950

Subsystem: MetaCyc:D-galactose degradation I (Leloir pathway)